One subsystem of Parageobacillus thermoglucosidasius NCIMB 11955 genome-scale model (HaijiaoShi/BIM), a genome-scale metabolic model of Parageobacillus thermoglucosidasius: 57 reactions and 53 genes.

1. L-serine ammonia-lyase, EC 4.3.1.17
   L-Serine → Ammonium + Pyruvate  (cytosol)
   Genes: G_RTMO03186 or G_RTMO00786 or G_RTMO03180 or G_RTMO03181 or G_RTMO02095 or G_RTMO05351

2. (S)-Lactate:NAD+ oxidoreductase, EC 1.1.1.27
   (S)-Lactate + NAD+ ⇌ Pyruvate + NADH + H+  (cytosol)
   Genes: G_RTMO04782 or G_RTMO04783

3. (S)-malate:NAD+ oxidoreductase, EC 1.1.1.37, 1.1.1.299
   (S)-Malate + NAD+ ⇌ Oxaloacetate + NADH + H+  (cytosol)
   Genes: G_RTMO02227

4. L-Aspartate:2-oxoglutarate aminotransferase, EC 2.6.1.1
   2-Oxoglutarate + L-Aspartate ⇌ L-Glutamate + Oxaloacetate  (cytosol)
   Genes: G_RTMO03310 or G_RTMO04309

5. L-Phenylalanine:2-oxoglutarate aminotransferase, EC 2.6.1.57, 2.6.1.5, 2.6.1.9, 2.6.1.1
   L-Phenylalanine + 2-Oxoglutarate ⇌ Phenylpyruvate + L-Glutamate  (cytosol)
   Genes: G_RTMO00246 or G_RTMO03134 or G_RTMO04309 or G_RTMO03795 or G_RTMO00859 or G_RTMO03310

6. L-tyrosine:2-oxoglutarate aminotransferase, EC 2.6.1.5, 2.6.1.57
   L-Glutamate + 3-(4-Hydroxyphenyl)pyruvate ⇌ 2-Oxoglutarate + L-Tyrosine  (cytosol)
   Genes: G_RTMO00246 or G_RTMO04309 or G_RTMO03795 or G_RTMO00859 or G_RTMO03134 or G_RTMO03310

7. L-Cysteine:2-oxoglutarate aminotransferase, EC 2.6.1.3
   2-Oxoglutarate + H+ + L-Cysteine → Mercaptopyruvate + L-Glutamate  (cytosol)
   Genes: G_RTMO03310 or G_RTMO04309

8. L-Valine:2-oxoglutarate aminotransferase, EC 2.6.1.42
   3-Methyl-2-oxobutanoic + L-Glutamate ⇌ L-Valine + 2-Oxoglutarate  (cytosol)
   Genes: G_RTMO02713

9. L-Isoleucine:2-oxoglutarate aminotransferase, EC 2.6.1.42
   L-Glutamate + (S)-3-Methyl-2-oxopentanoic ⇌ 2-Oxoglutarate + L-Isoleucine  (cytosol)
   Genes: G_RTMO02713

10. 3-Phosphoserine:2-oxoglutarate aminotransferase, EC 2.6.1.52
   L-Glutamate + 3-Phosphonooxypyruvate → 2-Oxoglutarate + phosphoserine  (cytosol)
   Genes: G_RTMO04186

11. aromatic-amino-acid transaminase, EC 2.6.1.57
   L-Glutamate + 4-Methylthio-2-oxobutanoic → 2-Oxoglutarate + L-Methionine  (cytosol)
   Genes: G_RTMO00246 or G_RTMO00859 or G_RTMO03134

12. ATP:L-methionine S-adenosyltransferase, EC 2.5.1.6
   Water + ATP + L-Methionine → Pyrophosphate + S-Adenosyl-L-methionine + Orthophosphate  (cytosol)
   Genes: G_RTMO05052

13. S-adenosyl-L-methionine carboxy-lyase [(5-deoxy-5-adenosyl)(3-aminopropyl)methylsulfonium-forming], EC 4.1.1.50
   S-Adenosyl-L-methionine + H+ → CO2 + S-Adenosylmethioninamine  (cytosol)
   Genes: G_RTMO05019

14. S-adenosylmethioninamine:putrescine 3-aminopropyltransferase, EC 2.5.1.16
   Putrescine + S-Adenosylmethioninamine → 5'-Methylthioadenosine + Spermidine + H+  (cytosol)
   Genes: G_RTMO02500 or G_RTMO00998

15. methylthioadenosine methylthioribohydrolase, EC 3.2.2.9, 3.2.2.16
   Water + 5'-Methylthioadenosine → Adenine + 5-Methylthio-D-ribose  (cytosol)
   Genes: G_RTMO02286

16. ATP:S5-methyl-5-thio-D-ribose 1-phosphotransferase, EC 2.7.1.100
   ATP + 5-Methylthio-D-ribose → H+ + ADP + S-Methyl-5-thio-D-ribose  (cytosol)
   Genes: G_RTMO03957

17. 5-Methylthio-5-deoxy-D-ribose-1-phosphate ketol-isomerase, EC 5.3.1.23
   S-Methyl-5-thio-D-ribose → S-Methyl-5-thio-D-ribulose-1-phosphate  (cytosol)
   Genes: G_RTMO02723

18. S-methyl-5-thio-D-ribulose-1-phosphate hydro-lyase, EC 4.2.1.109
   H+ + S-Methyl-5-thio-D-ribulose-1-phosphate → Water + 2,3-Diketo-5-methylthiopentyl-1-phosphate  (cytosol)
   Genes: G_RTMO02723

19. 2,3-diketo-5-methylthiopentyl-1-phosphate keto---enol-isomerase, EC 5.3.2.5
   H+ + 2,3-Diketo-5-methylthiopentyl-1-phosphate → 2-Hydroxy-3-keto-5-methylthiopentenyl-1-phosphate  (cytosol)
   Genes: G_RTMO02723

20. 2-hydroxy-5-(methylthio)-3-oxopent-1-enyl phosphate phosphohydrolase, EC 3.1.3.87
   2-Hydroxy-3-keto-5-methylthiopentenyl-1-phosphate + Water → 1,2-Dihydroxy-5-(methylthio)pent-1-en-3-one + 2 H+ + Orthophosphate  (cytosol)
   Genes: G_RTMO01876

21. 1,2-dihydroxy-5-(methylthio)pent-1-en-3-one:oxygen oxidoreductase (formate-forming), EC 1.13.11.54
   1,2-Dihydroxy-5-(methylthio)pent-1-en-3-one + Oxygen → Formate + 4-Methylthio-2-oxobutanoic + 2 H+  (cytosol)
   Genes: G_RTMO01876

22. S-adenosylmethioninamine:spermidine 3-aminopropyltransferase, EC 2.5.1.22
   Spermidine + S-Adenosylmethioninamine → 5'-Methylthioadenosine + Spermine + H+  (cytosol)
   Genes: G_RTMO02500 or G_RTMO00998

23. S-Adenosyl-L-methionine:L-homocysteine S-methyltransferase, EC 2.1.1.10, 2.1.1.-
   L-Homocysteine + S-Adenosyl-L-methionine → S-Adenosyl-L-homocysteine + L-Methionine + H+  (cytosol)
   Genes: G_RTMO00874

24. S-Adenosyl-L-homocysteine homocysteinylribohydrolase, EC 3.2.2.9
   Water + S-Adenosyl-L-homocysteine → Adenine + S-Ribosyl-L-homocysteine  (cytosol)
   Genes: G_RTMO02286

25. S-(5-deoxy-D-ribos-5-yl)-L-homocysteine homocysteine-lyase [(4S)-4,5-dihydroxypentan-2,3-dione-forming], EC 4.4.1.21
   S-Ribosyl-L-homocysteine → (4S)-4,5-Dihydroxypentan-2,3-dione + L-Homocysteine  (cytosol)
   Genes: G_RTMO03304

26. 5-Methyltetrahydrofolate:L-homocysteine S-methyltransferase, EC 2.1.1.13
   L-Homocysteine + 5-Methyltetrahydrofolate → L-Methionine + Tetrahydrofolate  (cytosol)
   Genes: G_RTMO02784 or G_RTMO02786

27. L-methionine methanethiol-lyase (deaminating, EC 4.4.1.11
   Water + L-Methionine → Methanethiol + Ammonium + 2-Oxobutanoate  (cytosol)
   Genes: G_RTMO01990 or G_RTMO03255

28. O-Acetyl-L-homoserine acetate-lyase (adding methanethiol), EC 2.5.1.49
   O-Acetylhomoserine + Methanethiol → Acetate + L-Methionine + H+  (cytosol)
   Genes: G_RTMO00444 or G_RTMO03881 or G_RTMO02459

29. O-acetyl-L-homoserine acetate-lyase (adding hydrogen sulfide), EC 2.5.1.49
   O-Acetylhomoserine + Hydrogen ⇌ L-Homocysteine + Acetate + H+  (cytosol)
   Genes: G_RTMO00444 or G_RTMO02459 or G_RTMO03881

30. O-Acetyl-L-homoserine succinate-lyase (adding cysteine), EC 2.5.1.48
   O-Acetylhomoserine + L-Cysteine ⇌ L-Cystathionine + Acetate + H+  (cytosol)
   Genes: G_RTMO03881

31. L-cystathionine cysteine-lyase (deaminating, EC 4.4.1.1
   Water + L-Cystathionine → Ammonium + L-Cysteine + 2-Oxobutanoate  (cytosol)
   Genes: G_RTMO04263

32. L-Cysteine hydrogen-sulfide-lyase (deaminating, EC 4.4.1.28, 4.4.1.8, 4.4.1.1
   Water + L-Cysteine → Ammonium + Pyruvate + Hydrogen  (cytosol)
   Genes: G_RTMO03882 or G_RTMO04263

33. O3-acetyl-L-serine:hydrogen-sulfide 2-amino-2-carboxyethyltransferase, EC 2.5.1.47, 2.5.1.65
   Hydrogen + O-Acetyl-L-serine → Acetate + H+ + L-Cysteine  (cytosol)
   Genes: G_RTMO02459 or G_RTMO02285 or G_RTMO00444 or G_RTMO02967 or G_RTMO01843

34. L-cystathionine L-homocysteine-lyase (deaminating, EC 4.4.1.8
   Water + L-Cystathionine → Ammonium + L-Homocysteine + Pyruvate  (cytosol)
   Genes: G_RTMO03882 or G_RTMO04263

35. 5-Methyltetrahydropteroyltri-L-glutamate:L-homocysteine S-methyltransferase, EC 2.1.1.14
   5-Methyltetrahydropteroyltri-L-glutamate + L-Homocysteine → Tetrahydropteroyltri-L-glutamate + L-Methionine  (cytosol)
   Genes: G_RTMO12345

36. O3-acetyl-L-serine:L-homocysteine S-(2-amino-2-carboxyethyl)transferase, EC 2.5.1.134
   L-Homocysteine + O-Acetyl-L-serine → L-Cystathionine + Acetate + H+  (cytosol)
   Genes: G_RTMO12345 Closed in the default model.

37. 3-Mercaptolactate:NAD+ oxidoreductase, EC 1.1.1.27
   Mercaptopyruvate + NADH + H+ → 3-Mercaptolactate + NAD+  (cytosol)
   Genes: G_RTMO04783 or G_RTMO04782

38. 3-Mercaptopyruvate:cyanide sulfurtransferase, EC 2.8.1.2
   Mercaptopyruvate + Sulfite → Pyruvate + Thiosulfate + 3 H+  (cytosol)
   Genes: G_RTMO12345

39. L-Aspartic acid:oxygen oxidoreductase (deaminating), EC 1.4.3.2, 1.4.3.16
   Water + L-Aspartate + Oxygen → Ammonium + H2O2 + Oxaloacetate  (cytosol)
   Genes: G_RTMO03769

40. ATP:L-aspartate 4-phosphotransferase, EC 2.7.2.4
   ATP + L-Aspartate + H+ ⇌ 4-Phospho-L-aspartate + ADP  (cytosol)
   Genes: G_RTMO04172 or G_RTMO04980 or G_RTMO04534

41. L-Aspartate-4-semialdehyde:NADP+ oxidoreductase (phosphorylating), EC 1.2.1.11
   NADPH + 4-Phospho-L-aspartate ⇌ L-Aspartate + NADP+ + Orthophosphate  (cytosol)
   Genes: G_RTMO04535

42. L-homoserine:NADP+ oxidoreductase, EC 1.1.1.3
   L-Aspartate + NADPH + H+ ⇌ L-Homoserine + NADP+  (cytosol)
   Genes: G_RTMO03095

43. Succinyl-CoA:L-homoserine O-succinyltransferase, EC 2.3.1.46
   Succinyl-CoA + L-Homoserine → CoA + O-Succinyl-L-homoserine  (cytosol)
   Genes: G_RTMO02131

44. O-Succinyl-L-homoserine succinate-lyase (deaminating, EC 2.5.1.48
   Water + O-Succinyl-L-homoserine → Ammonium + Succinate + H+ + 2-Oxobutanoate  (cytosol)
   Genes: G_RTMO03881 Closed in the default model.

45. O-succinyl-L-homoserine succinate-lyase (adding selenocysteine), EC 2.5.1.48
   L-Selenocysteine + O-Succinyl-L-homoserine → L-Selenocystathionine + Succinate + H+  (cytosol)
   Genes: G_RTMO03881

46. Selenocystathionine Lysteine-lyase (deaminating), EC 4.4.1.1
   Water + L-Selenocystathionine → L-Selenocysteine + Ammonium + 2-Oxobutanoate  (cytosol)
   Genes: G_RTMO04263

47. O-phosphorylhomoserine phosphate-lyase (adding selenocysteine), EC 2.5.1.48
   L-Selenocysteine + O-Phospho-L-homoserine → L-Selenocystathionine + H+ + Orthophosphate  (cytosol)
   Genes: G_RTMO03881

48. O-Acetylhomoserine succinate-lyase (adding cysteine), EC 2.5.1.48
   O-Acetylhomoserine + L-Selenocysteine → L-Selenocystathionine + Acetate + H+  (cytosol)
   Genes: G_RTMO03881

49. homoserine O-acetyltransferase, EC 2.3.1.31
   L-Homoserine + Acetyl-CoA → O-Acetylhomoserine + CoA  (cytosol)
   Genes: G_RTMO06186

50. acetyl-CoA:L-serine O-acetyltransferase, EC 2.3.1.30
   Acetyl-CoA + L-Serine ⇌ CoA + O-Acetyl-L-serine  (cytosol)
   Genes: G_RTMO04866

51. O3-Acetyl-L-serine acetate-lyase (adding hydrogen sulfide), EC 2.5.1.47
   Hydrogen selenide + O-Acetyl-L-serine → L-Selenocysteine + Acetate + H+  (cytosol)
   Genes: G_RTMO01843 or G_RTMO02967 or G_RTMO00444 or G_RTMO02459 or G_RTMO02285

52. L-serine hydro-lyase, EC 4.3.1.17
   L-Serine → Water + Dehydroalanine  (cytosol)
   Genes: G_RTMO03180 or G_RTMO03181

53. 2-Aminoacrylate aminohydrolase, EC 4.3.1.17
   Water + Dehydroalanine → Ammonium + Pyruvate  (cytosol)
   Genes: G_RTMO03180 or G_RTMO03181

54. 2-Hydroxybutyrate:NAD+ oxidoreductase, EC 1.1.1.27
   2-Hydroxybutanoic acid + NAD+ → NADH + 2 H+ + 2-Oxobutanoate  (cytosol)
   Genes: G_RTMO04783 or G_RTMO04782

55. 3-Phospho-D-glycerate:NAD+ 2-oxidoreductase, EC 1.1.1.95
   3-Phospho-D-glycerate + NAD+ → NADH + H+ + 3-Phosphonooxypyruvate  (cytosol)
   Genes: G_RTMO00769 or G_RTMO01865 or G_RTMO01320 or G_RTMO00568

56. 5-methyltetrahydropteroyltri-L-glutamate:L-selenohomocysteine Se-methyltransferase, EC 2.1.1.14
   Selenohomocysteine + 5-Methyltetrahydropteroyltri-L-glutamate → L-Selenomethionine + Tetrahydropteroyltri-L-glutamate  (cytosol)
   Genes: G_RTMO02786 or G_RTMO02784

57. Selenomethionine methanethiol-lyase (deaminating), EC 4.4.1.1, 4.4.1.11
   Water + L-Selenomethionine → Methaneselenol + Ammonium + 2-Oxobutanoate  (cytosol)
   Genes: G_RTMO01990 or G_RTMO04263 or G_RTMO03255

Genes: G_RTMO05052, G_RTMO05019, G_RTMO02286, G_RTMO03186, G_RTMO00786, G_RTMO03180, G_RTMO03181, G_RTMO02095, G_RTMO05351, G_RTMO02227, G_RTMO03310, G_RTMO04309, G_RTMO03769, G_RTMO04172, G_RTMO04980, G_RTMO04534, G_RTMO04866, G_RTMO00874, G_RTMO00444, G_RTMO03881, G_RTMO02459, G_RTMO01990, G_RTMO03255, G_RTMO00246, G_RTMO03134, G_RTMO03795, G_RTMO00859, G_RTMO04782, G_RTMO04783, G_RTMO03882, G_RTMO04263, G_RTMO02285, G_RTMO02967, G_RTMO01843, G_RTMO02784, G_RTMO02786, G_RTMO02713, G_RTMO03304, G_RTMO00769, G_RTMO01865, G_RTMO01320, G_RTMO00568, G_RTMO03095, G_RTMO02131, G_RTMO02500, G_RTMO00998, G_RTMO04535, G_RTMO12345, G_RTMO03957, G_RTMO04186, G_RTMO02723, G_RTMO01876, G_RTMO06186

Subsystem: 00270 - Cysteine and methionine metabolism